O-glycan degradation in Helicobacter pylori GAM115Ai
Subsystem of AGORA2 Helicobacter pylori GAM115Ai, a genome-scale metabolic model of Helicobacter pylori GAM115Ai, version 2.01. It holds 4 reactions and 1 gene.
Reactions are grouped by the subsystem they have in other AGORA2 strains.

- CMP-N-acetyl-beta-neuraminate(2-) + ganglioside GM1 <=> CMP + GD1b + H+ in the cytoplasm. GD1b synthase, encoded by HMPREF1397_RS09140.
- N-Acetyl-D-galactosaminyl-1,4-beta-N-acetylneuraminyl-2,3-alpha-D- galactosyl-1,4-beta-D-glucosylceramide + CMP-N-acetyl-beta-neuraminate(2-) <=> CMP + GD2 + H+ in the cytoplasm. GD2 synthase, encoded by HMPREF1397_RS09140.
- CMP-N-acetyl-beta-neuraminate(2-) + GT1a <=> CMP + GQ1 + H+ in the cytoplasm. GQ1 synthase, encoded by HMPREF1397_RS09140.
- CMP-N-acetyl-beta-neuraminate(2-) + N-acetylneuraminosyl-D-galactosyl-N-acetyl-D-galactosaminyl-(N-acetylneuraminosyl)-D-galactosyl-D-glucosylceramide dianion <=> CMP + GT1b + H+ in the cytoplasm. GT1b synthase, encoded by HMPREF1397_RS09140.